A KEGG organism pathway
Organism: Chlamydia trachomatis B/TZ1A828/OT (Prokaryotes > Bacteria > Chlamydiota > Chlamydia) (part 2 of 3)
Derived from the reference map by orthology, which does not show that the pathway is active here.

Reaction sequence 14
(8) Riboflavin <=> FMN. ATP + Riboflavin <=> ADP + FMN (R00549, EC 2.7.1.26). Catalysed by riboflavin kinase / FMN adenylyltransferase: ribF (CTB_0921).
(9) FMN <=> FAD. ATP + FMN <=> Diphosphate + FAD (R00161, EC 2.7.7.2). Catalysed by riboflavin kinase / FMN adenylyltransferase: ribF.

Reaction sequence 15 (genes listed for only part of it)
(1) UDP-N-acetyl-alpha-D-glucosamine <=> UDP-3-O-(3-hydroxytetradecanoyl)-N-acetylglucosamine. (3R)-3-Hydroxytetradecanoyl-[acyl-carrier protein] + UDP-N-acetyl-alpha-D-glucosamine <=> Acyl-carrier protein + UDP-3-O-(3-hydroxytetradecanoyl)-N-acetylglucosamine (R04567, EC 2.3.1.129). Catalysed by UDP-N-acetylglucosamine acyltransferase: lpxA (CTB_5341).
(2) UDP-3-O-(3-hydroxytetradecanoyl)-N-acetylglucosamine <=> UDP-3-O-(3-hydroxytetradecanoyl)-D-glucosamine. UDP-3-O-(3-hydroxytetradecanoyl)-N-acetylglucosamine + H2O <=> UDP-3-O-(3-hydroxytetradecanoyl)-D-glucosamine + Acetate (R04587, EC 3.5.1.108). Catalysed by UDP-3-O-[3-hydroxymyristoyl] N-acetylglucosamine deacetylase: lpxC (CTB_5361).
(3) UDP-3-O-(3-hydroxytetradecanoyl)-D-glucosamine <=> UDP-2,3-bis(3-hydroxytetradecanoyl)glucosamine. UDP-3-O-(3-hydroxytetradecanoyl)-D-glucosamine + (3R)-3-Hydroxytetradecanoyl-[acyl-carrier protein] <=> UDP-2,3-bis(3-hydroxytetradecanoyl)glucosamine + Acyl-carrier protein (R04550, EC 2.3.1.191). Catalysed by UDP-3-O-[3-hydroxymyristoyl] glucosamine N-acyltransferase: lpxD (CTB_2381).
(4) UDP-2,3-bis(3-hydroxytetradecanoyl)glucosamine <=> Lipid X. Reaction R04549. No gene is listed for this step.
(5) UDP-2,3-bis(3-hydroxytetradecanoyl)glucosamine + Lipid X <=> Lipid A disaccharide. UDP-2,3-bis(3-hydroxytetradecanoyl)glucosamine + Lipid X <=> UDP + Lipid A disaccharide (R04606, EC 2.4.1.182). Catalysed by lipid-A-disaccharide synthase: lpxB (CTB_4101).
(6) Lipid A disaccharide <=> 2,3,2'3'-Tetrakis(3-hydroxytetradecanoyl)-D-glucosaminyl-1,6-beta-D-glucosamine 1,4'-bisphosphate. ATP + Lipid A disaccharide <=> ADP + 2,3,2'3'-Tetrakis(3-hydroxytetradecanoyl)-D-glucosaminyl-1,6-beta-D-glucosamine 1,4'-bisphosphate (R04657, EC 2.7.1.130). Catalysed by tetraacyldisaccharide 4'-kinase: CTB_4011.
(7) 2,3,2'3'-Tetrakis(3-hydroxytetradecanoyl)-D-glucosaminyl-1,6-beta-D-glucosamine 1,4'-bisphosphate <=> 3-Deoxy-D-manno-octulosonyl-lipid IV(A). 2,3,2'3'-Tetrakis(3-hydroxytetradecanoyl)-D-glucosaminyl-1,6-beta-D-glucosamine 1,4'-bisphosphate + CMP-3-deoxy-D-manno-octulosonate <=> 3-Deoxy-D-manno-octulosonyl-lipid IV(A) + CMP (R04658, EC 2.4.99.12). Catalysed by 3-deoxy-D-manno-octulosonic-acid transferase: gseA (CTB_2021).
(8) 3-Deoxy-D-manno-octulosonyl-lipid IV(A) <=> KDO2-lipid IVA. 3-Deoxy-D-manno-octulosonyl-lipid IV(A) + CMP-3-deoxy-D-manno-octulosonate <=> KDO2-lipid IVA + CMP (R05074, EC 2.4.99.13). Catalysed by 3-deoxy-D-manno-octulosonic-acid transferase: gseA.
(9) KDO2-lipid IVA <=> Lauroyl-KDO2-lipid IV(A). Dodecanoyl-[acyl-carrier protein] + KDO2-lipid IVA <=> Lauroyl-KDO2-lipid IV(A) + Acyl-carrier protein (R05146, EC 2.3.1.241). Catalysed by Kdo2-lipid IVA lauroyltransferase/acyltransferase: htrB (CTB_0101).
(10) Lauroyl-KDO2-lipid IV(A) <=> KDO2-lipid A. Reaction R05075. No gene is listed for this step.

Reaction sequence 16 (genes listed for only part of it)
(1) Oxaloacetate <=> Phosphoenolpyruvate. GTP + Oxaloacetate <=> GDP + Phosphoenolpyruvate + CO2 (R00431, EC 4.1.1.32). Catalysed by phosphoenolpyruvate carboxykinase (GTP): pckA (CTB_7151). Alternatively: ITP + Oxaloacetate <=> IDP + Phosphoenolpyruvate + CO2 (R00726, EC 4.1.1.32). Catalysed by phosphoenolpyruvate carboxykinase (GTP): pckA.
(2) Phosphoenolpyruvate <=> 2-Phospho-D-glycerate. Reaction R00658 (eno), as in step 5 of reaction sequence 7.
(3) 2-Phospho-D-glycerate <=> 3-Phospho-D-glycerate. Reaction R01518 (pgmA), as in step 4 of reaction sequence 7.
(4) 3-Phospho-D-glycerate <=> 3-Phospho-D-glyceroyl phosphate. Reaction R01512 (pgk), as in step 3 of reaction sequence 7.
(5) 3-Phospho-D-glyceroyl phosphate <=> D-Glyceraldehyde 3-phosphate. Reaction R01061 (gapA), as in step 2 of reaction sequence 7.
(6) D-Glyceraldehyde 3-phosphate <=> Glycerone phosphate. Reaction R01015 (tpiS), as in step 1 of reaction sequence 7.
(7) Glycerone phosphate + D-Glyceraldehyde 3-phosphate <=> D-Fructose 1,6-bisphosphate. Reaction R01068 (dhnA), as in step 5 of reaction sequence 13.
(8) D-Fructose 1,6-bisphosphate <=> D-Fructose 6-phosphate. Reaction R00762. No gene is listed for this step.

Reaction sequence 17 (genes listed for only part of it)
(1) D-Glyceraldehyde 3-phosphate + Pyruvate <=> 1-Deoxy-D-xylulose 5-phosphate. Pyruvate + D-Glyceraldehyde 3-phosphate <=> 1-Deoxy-D-xylulose 5-phosphate + CO2 (R05636, EC 2.2.1.7). Catalysed by 1-deoxy-D-xylulose-5-phosphate synthase: dxs (CTB_3281).
(2) 1-Deoxy-D-xylulose 5-phosphate <=> 2-C-Methyl-D-erythritol 4-phosphate. 2-C-Methyl-D-erythritol 4-phosphate + NADP+ <=> 1-Deoxy-D-xylulose 5-phosphate + NADPH + H+ (R05688, EC 1.1.1.267). Catalysed by 1-deoxy-D-xylulose-5-phosphate reductoisomerase: dxr (CTB_0701).
(3) 2-C-Methyl-D-erythritol 4-phosphate <=> 4-(Cytidine 5'-diphospho)-2-C-methyl-D-erythritol. 2-C-Methyl-D-erythritol 4-phosphate + CTP <=> 4-(Cytidine 5'-diphospho)-2-C-methyl-D-erythritol + Diphosphate (R05633, EC 2.7.7.60). Catalysed by 2-C-methyl-D-erythritol 4-phosphate cytidylyltransferase: ispD (CTB_4641).
(4) 4-(Cytidine 5'-diphospho)-2-C-methyl-D-erythritol <=> 2-Phospho-4-(cytidine 5'-diphospho)-2-C-methyl-D-erythritol. 4-(Cytidine 5'-diphospho)-2-C-methyl-D-erythritol + ATP <=> 2-Phospho-4-(cytidine 5'-diphospho)-2-C-methyl-D-erythritol + ADP (R05634, EC 2.7.1.148). Catalysed by 4-diphosphocytidyl-2-C-methyl-D-erythritol kinase: ispE (CTB_8101).
(5) 2-Phospho-4-(cytidine 5'-diphospho)-2-C-methyl-D-erythritol <=> 2-C-Methyl-D-erythritol 2,4-cyclodiphosphate. 2-Phospho-4-(cytidine 5'-diphospho)-2-C-methyl-D-erythritol <=> 2-C-Methyl-D-erythritol 2,4-cyclodiphosphate + CMP (R05637, EC 4.6.1.12). Catalysed by 2-C-methyl-D-erythritol 2,4-cyclodiphosphate synthase: ispF (CTB_4351).
(6) 2-C-Methyl-D-erythritol 2,4-cyclodiphosphate <=> 1-Hydroxy-2-methyl-2-butenyl 4-diphosphate. 2-C-Methyl-D-erythritol 2,4-cyclodiphosphate + 2 Reduced ferredoxin <=> 1-Hydroxy-2-methyl-2-butenyl 4-diphosphate + H2O + 2 Oxidized ferredoxin (R08689, EC 1.17.7.1). Catalysed by (E)-4-hydroxy-3-methylbut-2-enyl-diphosphate synthase: gcpE (CTB_0561). Alternatively: 1-Hydroxy-2-methyl-2-butenyl 4-diphosphate + H2O + Oxidized flavodoxin <=> 2-C-Methyl-D-erythritol 2,4-cyclodiphosphate + Reduced flavodoxin (R10859, EC 1.17.7.3). Catalysed by (E)-4-hydroxy-3-methylbut-2-enyl-diphosphate synthase: gcpE.
(7) 1-Hydroxy-2-methyl-2-butenyl 4-diphosphate <=> Isopentenyl diphosphate. 1-Hydroxy-2-methyl-2-butenyl 4-diphosphate + 2 Reduced ferredoxin + 2 H+ <=> Isopentenyl diphosphate + 2 Oxidized ferredoxin + H2O (R05884, EC 1.17.7.4). Catalysed by 4-hydroxy-3-methylbut-2-en-1-yl diphosphate reductase: ispH (CTB_8701).
(8) Isopentenyl diphosphate <=> Dimethylallyl diphosphate. Reaction R01123. No gene is listed for this step.

Reaction sequence 18 (genes listed for only part of it)
(1) Malonyl-[acyl-carrier protein] <=> Malonyl-[acp] methyl ester. Reaction R09543. No gene is listed for this step.
(2) Malonyl-[acp] methyl ester <=> 3-Ketoglutaryl-[acp] methyl ester. Malonyl-[acp] methyl ester + Malonyl-[acyl-carrier protein] <=> 3-Ketoglutaryl-[acp] methyl ester + CO2 + Acyl-carrier protein (R10115, EC 2.3.1.179). Catalysed by 3-oxoacyl-[acyl-carrier-protein] synthase II: fabF.
(3) 3-Ketoglutaryl-[acp] methyl ester <=> 3-Hydroxyglutaryl-[acp] methyl ester. 3-Ketoglutaryl-[acp] methyl ester + NADPH + H+ <=> 3-Hydroxyglutaryl-[acp] methyl ester + NADP+ (R10116, EC 1.1.1.100). Catalysed by 3-oxoacyl-[acyl-carrier protein] reductase: fabG.
(4) 3-Hydroxyglutaryl-[acp] methyl ester <=> Enoylglutaryl-[acp] methyl ester. 3-Hydroxyglutaryl-[acp] methyl ester <=> Enoylglutaryl-[acp] methyl ester + H2O (R10117, EC 4.2.1.59). Catalysed by 3-hydroxyacyl-[acyl-carrier-protein] dehydratase: fabZ.
(5) Enoylglutaryl-[acp] methyl ester <=> Glutaryl-[acp] methyl ester. Enoylglutaryl-[acp] methyl ester + NADPH + H+ <=> Glutaryl-[acp] methyl ester + NADP+ (R10118, EC 1.3.1.10). Catalysed by enoyl-[acyl-carrier protein] reductase I: fabI.
(6) Glutaryl-[acp] methyl ester <=> 3-Ketopimeloyl-[acp] methyl ester. Glutaryl-[acp] methyl ester + Malonyl-[acyl-carrier protein] <=> 3-Ketopimeloyl-[acp] methyl ester + CO2 + Acyl-carrier protein (R10119, EC 2.3.1.179). Catalysed by 3-oxoacyl-[acyl-carrier-protein] synthase II: fabF.
(7) 3-Ketopimeloyl-[acp] methyl ester <=> 3-Hydroxypimeloyl-[acp] methyl ester. 3-Ketopimeloyl-[acp] methyl ester + NADPH + H+ <=> 3-Hydroxypimeloyl-[acp] methyl ester + NADP+ (R10120, EC 1.1.1.100). Catalysed by 3-oxoacyl-[acyl-carrier protein] reductase: fabG.
(8) 3-Hydroxypimeloyl-[acp] methyl ester <=> Enoylpimeloyl-[acp] methyl ester. 3-Hydroxypimeloyl-[acp] methyl ester <=> Enoylpimeloyl-[acp] methyl ester + H2O (R10121, EC 4.2.1.59). Catalysed by 3-hydroxyacyl-[acyl-carrier-protein] dehydratase: fabZ.
(9) Enoylpimeloyl-[acp] methyl ester <=> Pimeloyl-[acyl-carrier protein] methyl ester. Enoylpimeloyl-[acp] methyl ester + NADPH + H+ <=> Pimeloyl-[acyl-carrier protein] methyl ester + NADP+ (R10122, EC 1.3.1.10). Catalysed by enoyl-[acyl-carrier protein] reductase I: fabI.
(10) Pimeloyl-[acyl-carrier protein] methyl ester <=> Pimeloyl-[acyl-carrier protein]. Reaction R09725. No gene is listed for this step.

Reaction sequence 19 (genes listed for only part of it)
(1) L-Glutamyl-tRNA(Glu) <=> (S)-4-Amino-5-oxopentanoate. Reaction R04109 (hemA), as in step 2 of reaction sequence 3.
(2) (S)-4-Amino-5-oxopentanoate <=> 5-Aminolevulinate. Reaction R02272 (hemL), as in step 3 of reaction sequence 3.
(3) 5-Aminolevulinate <=> Porphobilinogen. Reaction R00036 (hemB), as in step 4 of reaction sequence 3.
(4) Porphobilinogen <=> Hydroxymethylbilane. Reaction R00084 (hemC), as in step 5 of reaction sequence 3.
(5) Hydroxymethylbilane <=> Uroporphyrinogen III. Reaction R03165 (CTB_4341), as in step 6 of reaction sequence 3.
(6) Uroporphyrinogen III <=> Coproporphyrinogen III. Reaction R03197 (hemE), as in step 7 of reaction sequence 3.
(7) Coproporphyrinogen III <=> Coproporphyrin III. Coproporphyrinogen III + 3 Oxygen <=> Coproporphyrin III + 3 Hydrogen peroxide (R04178, EC 1.3.3.15). Catalysed by protoporphyrinogen/coproporphyrinogen III oxidase: hemG.
(8) Coproporphyrin III <=> Fe-coproporphyrin III. Fe-coproporphyrin III + 2 H+ <=> Coproporphyrin III + Fe2+ (R11329, EC 4.99.1.9). Catalysed by protoporphyrin/coproporphyrin ferrochelatase: hemZ.
(9) Fe-coproporphyrin III <=> Heme. Reaction R11522. No gene is listed for this step.

Reaction sequence 20 (genes listed for only part of it)
(1) L-Aspartate <=> 4-Phospho-L-aspartate. ATP + L-Aspartate <=> ADP + 4-Phospho-L-aspartate (R00480, EC 2.7.2.4). Catalysed by aspartate kinase: lysC (CTB_3601).
(2) 4-Phospho-L-aspartate <=> L-Aspartate 4-semialdehyde. L-Aspartate 4-semialdehyde + Orthophosphate + NADP+ <=> 4-Phospho-L-aspartate + NADPH + H+ (R02291, EC 1.2.1.11). Catalysed by aspartate-semialdehyde dehydrogenase: asd (CTB_3611).
(3) L-Aspartate 4-semialdehyde <=> (2S,4S)-4-Hydroxy-2,3,4,5-tetrahydrodipicolinate. L-Aspartate 4-semialdehyde + Pyruvate <=> (2S,4S)-4-Hydroxy-2,3,4,5-tetrahydrodipicolinate + H2O (R10147, EC 4.3.3.7). Catalysed by 4-hydroxy-tetrahydrodipicolinate synthase: dapA (CTB_3591).
(4) (2S,4S)-4-Hydroxy-2,3,4,5-tetrahydrodipicolinate <=> 2,3,4,5-Tetrahydrodipicolinate. 2,3,4,5-Tetrahydrodipicolinate + NAD+ + H2O <=> (2S,4S)-4-Hydroxy-2,3,4,5-tetrahydrodipicolinate + NADH + H+ (R04198, EC 1.17.1.8). Catalysed by 4-hydroxy-tetrahydrodipicolinate reductase: dapB (CTB_3621). Alternatively: 2,3,4,5-Tetrahydrodipicolinate + NADP+ + H2O <=> (2S,4S)-4-Hydroxy-2,3,4,5-tetrahydrodipicolinate + NADPH + H+ (R04199, EC 1.17.1.8). Catalysed by 4-hydroxy-tetrahydrodipicolinate reductase: dapB.
(5) 2,3,4,5-Tetrahydrodipicolinate <=> LL-2,6-Diaminoheptanedioate. LL-2,6-Diaminoheptanedioate + 2-Oxoglutarate <=> 2,3,4,5-Tetrahydrodipicolinate + L-Glutamate + H2O (R07613, EC 2.6.1.83). Catalysed by LL-diaminopimelate aminotransferase: dapL (CTB_3891).
(6) LL-2,6-Diaminoheptanedioate <=> meso-2,6-Diaminoheptanedioate (R02735, EC 5.1.1.7). Catalysed by diaminopimelate epimerase: dapF (CTB_4311).
(7) meso-2,6-Diaminoheptanedioate <=> L-Lysine. Reaction R00451. No gene is listed for this step.

Reaction sequence 21
(1) D-Fructose 6-phosphate <=> D-Glucosamine 6-phosphate. Reaction R00768 (glmS), as in step 1 of reaction sequence 10.
(2) D-Glucosamine 6-phosphate <=> alpha-D-Glucosamine 1-phosphate. Reaction R02060 (CTB_8231), as in step 2 of reaction sequence 10.
(3) alpha-D-Glucosamine 1-phosphate <=> N-Acetyl-alpha-D-glucosamine 1-phosphate. Reaction R05332 (glmU), as in step 3 of reaction sequence 10.
(4) N-Acetyl-alpha-D-glucosamine 1-phosphate <=> UDP-N-acetyl-alpha-D-glucosamine. Reaction R00416 (CTB_7201), as in step 4 of reaction sequence 10.
(5) UDP-N-acetyl-alpha-D-glucosamine <=> UDP-N-acetyl-3-(1-carboxyvinyl)-D-glucosamine. Phosphoenolpyruvate + UDP-N-acetyl-alpha-D-glucosamine <=> UDP-N-acetyl-3-(1-carboxyvinyl)-D-glucosamine + Orthophosphate (R00660, EC 2.5.1.7). Catalysed by UDP-N-acetylglucosamine 1-carboxyvinyltransferase: murA (CTB_4571).
(6) UDP-N-acetyl-3-(1-carboxyvinyl)-D-glucosamine <=> UDP-N-acetylmuramate. UDP-N-acetylmuramate + NAD+ <=> UDP-N-acetyl-3-(1-carboxyvinyl)-D-glucosamine + NADH + H+ (R03191, EC 1.3.1.98). Catalysed by UDP-N-acetylmuramate dehydrogenase: murB (CTB_8391). Alternatively: UDP-N-acetylmuramate + NADP+ <=> UDP-N-acetyl-3-(1-carboxyvinyl)-D-glucosamine + NADPH + H+ (R03192, EC 1.3.1.98). Catalysed by UDP-N-acetylmuramate dehydrogenase: murB.

Reaction sequence 22 (genes listed for only part of it)
(1) UDP <=> dUDP. Reaction R02018 (nrdA, nrdB), as in step 7 of reaction sequence 5.
(2) dUDP <=> dUTP. Reaction R02331 (ndk), as in step 8 of reaction sequence 5.
(3) dUTP <=> dUMP. dUTP + H2O <=> dUMP + Diphosphate (R02100, EC 3.6.1.23). Catalysed by dUTP diphosphatase: dut (CTB_2871).
(4) dUMP <=> dTMP. Reaction R02101 or R06613. No gene is listed for this step.
(5) dTMP <=> dTDP. ATP + dTMP <=> ADP + dTDP (R02094, EC 2.7.4.9). Catalysed by dTMP kinase: tdk (CTB_1821).
(6) dTDP <=> dTTP. ATP + dTDP <=> ADP + dTTP (R02093, EC 2.7.4.6). Catalysed by nucleoside-diphosphate kinase: ndk.

Reaction sequence 23 (genes listed for only part of it)
(1) 2-Oxoglutarate + Enzyme N6-(lipoyl)lysine => [Dihydrolipoyllysine-residue succinyltransferase] S-succinyldihydrolipoyllysine. 2-Oxoglutarate + Thiamin diphosphate <=> 3-Carboxy-1-hydroxypropyl-ThPP + CO2 (R00621, EC 1.2.4.2). Catalysed by 2-oxoglutarate dehydrogenase E1 component: sucA (CTB_0531). Then: 3-Carboxy-1-hydroxypropyl-ThPP + Enzyme N6-(lipoyl)lysine <=> [Dihydrolipoyllysine-residue succinyltransferase] S-succinyldihydrolipoyllysine + Thiamin diphosphate (R03316, EC 1.2.4.2). Catalysed by 2-oxoglutarate dehydrogenase E1 component: sucA. Alternatively: 2-Oxoglutarate + Enzyme N6-(lipoyl)lysine <=> [Dihydrolipoyllysine-residue succinyltransferase] S-succinyldihydrolipoyllysine + CO2 (R01700, EC 1.2.4.2). Catalysed by 2-oxoglutarate dehydrogenase E1 component: sucA.
(2) [Dihydrolipoyllysine-residue succinyltransferase] S-succinyldihydrolipoyllysine => Succinyl-CoA + Enzyme N6-(dihydrolipoyl)lysine. Succinyl-CoA + Enzyme N6-(dihydrolipoyl)lysine <=> CoA + [Dihydrolipoyllysine-residue succinyltransferase] S-succinyldihydrolipoyllysine (R02570, EC 2.3.1.61). Catalysed by 2-oxoglutarate dehydrogenase E2 component (dihydrolipoamide succinyltransferase): sucB (CTB_0541), sucB (CTB_3991).
(3) Enzyme N6-(dihydrolipoyl)lysine <=> Enzyme N6-(lipoyl)lysine. Enzyme N6-(dihydrolipoyl)lysine + NAD+ <=> Enzyme N6-(lipoyl)lysine + NADH + H+ (R07618, EC 1.8.1.4). Catalysed by dihydrolipoyl dehydrogenase: lpdA (CTB_5601).
(4) Succinyl-CoA <=> Succinate. ATP + Succinate + CoA <=> ADP + Orthophosphate + Succinyl-CoA (R00405, EC 6.2.1.5). Catalysed by succinyl-CoA synthetase alpha subunit: sucD (CTB_8301); succinyl-CoA synthetase beta subunit: sucC (CTB_8291).
(5) Succinate <=> Fumarate. Quinone + Succinate <=> Hydroquinone + Fumarate (R02164, EC 1.3.5.1). Catalysed by succinate dehydrogenase iron-sulfur subunit: sdhB (CTB_5941).
(6) Fumarate <=> (S)-Malate. Reaction R01082. No gene is listed for this step.
(7) (S)-Malate <=> Oxaloacetate. (S)-Malate + NAD+ <=> Oxaloacetate + NADH + H+ (R00342, EC 1.1.1.37). Catalysed by malate dehydrogenase: mdhC (CTB_3741).

Reaction sequence 24 (genes listed for only part of it)
(1) AMP <=> IMP. Reaction R00181. No gene is listed for this step.
(2) IMP <=> Inosine. IMP + H2O <=> Inosine + Orthophosphate (R01126, EC 3.1.3.5). Catalysed by 5'/3'-nucleotidase: surE (CTB_2121).
(3) From the substrate of step 1: AMP <=> Adenosine. AMP + H2O <=> Adenosine + Orthophosphate (R00183, EC 3.1.3.5). Catalysed by 5'/3'-nucleotidase: surE.
(4) Adenosine <=> Inosine. Adenosine + H2O <=> Inosine + Ammonia (R01560, EC 3.5.4.4). Catalysed by purine-nucleoside/S-methyl-5'-thioadenosine phosphorylase / adenosine deaminase: CTB_0551.
(5) Inosine <=> Hypoxanthine. Inosine + Orthophosphate <=> Hypoxanthine + alpha-D-Ribose 1-phosphate (R01863, EC 2.4.2.1). Catalysed by purine-nucleoside/S-methyl-5'-thioadenosine phosphorylase / adenosine deaminase: CTB_0551.
(6) Hypoxanthine <=> Xanthine. Reaction R01768 or R01769. No gene is listed for this step.
(7) Xanthine <=> Urate. Reaction R02103 or R02107. No gene is listed for this step.

Reaction sequence 25
(1) Dimethylallyl diphosphate + Isopentenyl diphosphate <=> Geranyl diphosphate. Dimethylallyl diphosphate + Isopentenyl diphosphate <=> Diphosphate + Geranyl diphosphate (R01658, EC 2.5.1.1). Catalysed by geranylgeranyl diphosphate synthase, type II: ispA (CTB_6321).
(2) Geranyl diphosphate + Isopentenyl diphosphate <=> trans,trans-Farnesyl diphosphate. Geranyl diphosphate + Isopentenyl diphosphate <=> Diphosphate + trans,trans-Farnesyl diphosphate (R02003, EC 2.5.1.10). Catalysed by geranylgeranyl diphosphate synthase, type II: ispA.
(3) trans,trans-Farnesyl diphosphate + Isopentenyl diphosphate <=> Geranylgeranyl diphosphate. trans,trans-Farnesyl diphosphate + Isopentenyl diphosphate <=> Diphosphate + Geranylgeranyl diphosphate (R02061, EC 2.5.1.29). Catalysed by geranylgeranyl diphosphate synthase, type II: ispA.

Reaction sequence 26 (genes listed for only part of it)
(1) D-Ribulose 5-phosphate <=> D-Arabinose 5-phosphate. D-Arabinose 5-phosphate <=> D-Ribulose 5-phosphate (R01530, EC 5.3.1.13). Catalysed by arabinose-5-phosphate isomerase: CTB_3981.
(2) D-Arabinose 5-phosphate <=> 3-Deoxy-D-manno-octulosonate 8-phosphate. 3-Deoxy-D-manno-octulosonate 8-phosphate + Orthophosphate <=> Phosphoenolpyruvate + D-Arabinose 5-phosphate + H2O (R03254, EC 2.5.1.55). Catalysed by 2-dehydro-3-deoxyphosphooctonate aldolase (KDO 8-P synthase): kdsA (CTB_6601).
(3) 3-Deoxy-D-manno-octulosonate 8-phosphate <=> 3-Deoxy-D-manno-octulosonate. Reaction R03350. No gene is listed for this step.
(4) 3-Deoxy-D-manno-octulosonate <=> CMP-3-deoxy-D-manno-octulosonate. CTP + 3-Deoxy-D-manno-octulosonate <=> Diphosphate + CMP-3-deoxy-D-manno-octulosonate (R03351, EC 2.7.7.38). Catalysed by 3-deoxy-manno-octulosonate cytidylyltransferase (CMP-KDO synthetase): kdsB (CTB_1761).

Reaction sequence 27 (genes listed for only part of it)
(1) Tetrahydrofolate <=> 5,10-Methylenetetrahydrofolate. 5,10-Methylenetetrahydrofolate + Glycine + H2O <=> Tetrahydrofolate + L-Serine (R00945, EC 2.1.2.1). Catalysed by glycine hydroxymethyltransferase: glyA (CTB_4331).
(2) 5,10-Methylenetetrahydrofolate <=> 5,10-Methenyltetrahydrofolate. 5,10-Methylenetetrahydrofolate + NADP+ <=> 5,10-Methenyltetrahydrofolate + NADPH (R01220, EC 1.5.1.5). Catalysed by methylenetetrahydrofolate dehydrogenase (NADP+) / methenyltetrahydrofolate cyclohydrolase: folD (CTB_0771).
(3) 5,10-Methenyltetrahydrofolate <=> 10-Formyltetrahydrofolate. 5,10-Methenyltetrahydrofolate + H2O <=> 10-Formyltetrahydrofolate + H+ (R01655, EC 3.5.4.9). Catalysed by methylenetetrahydrofolate dehydrogenase (NADP+) / methenyltetrahydrofolate cyclohydrolase: folD.
(4) 10-Formyltetrahydrofolate <=> Tetrahydrofolate. Reaction R00943. No gene is listed for this step.

Reaction sequence 28 (genes listed for only part of it)
(1) IMP <=> N6-(1,2-Dicarboxyethyl)-AMP. Reaction R01135. No gene is listed for this step.
(2) N6-(1,2-Dicarboxyethyl)-AMP <=> AMP. Reaction R01083. No gene is listed for this step.
(3) AMP <=> ADP. ATP + AMP <=> 2 ADP (R00127, EC 2.7.4.3). Catalysed by adenylate kinase: adk (CTB_1271).
(4) ADP <=> ATP. ATP + NDP <=> ADP + Nucleoside triphosphate (R00331, EC 2.7.4.6). Catalysed by nucleoside-diphosphate kinase: ndk.

Reaction sequence 29 (genes listed for only part of it)
(1) IMP <=> Xanthosine 5'-phosphate. Reaction R01130. No gene is listed for this step.
(2) Xanthosine 5'-phosphate <=> GMP. Reaction R01230 or R01231. No gene is listed for this step.
(3) GMP <=> GDP. ATP + GMP <=> ADP + GDP (R00332, EC 2.7.4.8). Catalysed by guanylate kinase: gmk (CTB_0301).
(4) GDP <=> GTP. ATP + GDP <=> ADP + GTP (R00330, EC 2.7.4.6). Catalysed by nucleoside-diphosphate kinase: ndk.

Reaction sequence 30 (genes listed for only part of it)
(1) sn-Glycerol 3-phosphate <=> 1-Acyl-sn-glycerol 3-phosphate. sn-Glycerol 3-phosphate + Acyl-CoA <=> 1-Acyl-sn-glycerol 3-phosphate + CoA (R00851, EC 2.3.1.15). Catalysed by glycerol-3-phosphate O-acyltransferase: plsB (CTB_8131).
(2) 1-Acyl-sn-glycerol 3-phosphate <=> Phosphatidate. Phosphatidate + CoA <=> 1-Acyl-sn-glycerol 3-phosphate + Acyl-CoA (R02241, EC 2.3.1.51). Catalysed by 1-acyl-sn-glycerol-3-phosphate acyltransferase: plsC (CTB_4551), CTB_7801.
(3) Phosphatidate <=> 1,2-Diacyl-sn-glycerol. Reaction R02239. No gene is listed for this step.
(4) 1,2-Diacyl-sn-glycerol <=> Triacylglycerol. Reaction R02251. No gene is listed for this step.

Reaction sequence 31 (genes listed for only part of it)
(1) Octanoyl-[acp] <=> [Lipoyl-carrier protein E2]-N6-octanoyl-L-lysine. Reaction R12427. No gene is listed for this step.
(2) [Lipoyl-carrier protein E2]-N6-octanoyl-L-lysine <=> Enzyme N6-(dihydrolipoyl)lysine. [Lipoyl-carrier protein E2]-N6-octanoyl-L-lysine + [Fe-S] cluster scaffold protein carrying a [4Fe-4S]2+ cluster + 2 S-Adenosyl-L-methionine + 2 Reduced [2Fe-2S] ferredoxin + 8 H+ <=> Enzyme N6-(dihydrolipoyl)lysine + [Fe-S] cluster scaffold protein + 2 Hydrogen sulfide + 4 Fe2+ + 2 L-Methionine + 2 5'-Deoxyadenosine + 2 Oxidized [2Fe-2S] ferredoxin (R12423, EC 2.8.1.8). Catalysed by lipoyl synthase: lipA (CTB_5611).
(3) From the substrate of step 1: Octanoyl-[acp] <=> [Glycine cleavage system H]-N6-octanoyl-L-lysine. Reaction R12428. No gene is listed for this step.
(4) [Glycine cleavage system H]-N6-octanoyl-L-lysine <=> Dihydrolipoylprotein. [Glycine cleavage system H]-N6-octanoyl-L-lysine + [Fe-S] cluster scaffold protein carrying a [4Fe-4S]2+ cluster + 2 S-Adenosyl-L-methionine + 2 Reduced [2Fe-2S] ferredoxin + 8 H+ <=> Dihydrolipoylprotein + [Fe-S] cluster scaffold protein + 2 Hydrogen sulfide + 4 Fe2+ + 2 L-Methionine + 2 5'-Deoxyadenosine + 2 Oxidized [2Fe-2S] ferredoxin (R12424, EC 2.8.1.8). Catalysed by lipoyl synthase: lipA.

Reaction sequence 32 (genes listed for only part of it)
(1) GMP <=> Guanosine. GMP + H2O <=> Guanosine + Orthophosphate (R01227, EC 3.1.3.5). Catalysed by 5'/3'-nucleotidase: surE.
(2) Guanosine <=> Guanine. Guanosine + Orthophosphate <=> Guanine + alpha-D-Ribose 1-phosphate (R02147, EC 2.4.2.1). Catalysed by purine-nucleoside/S-methyl-5'-thioadenosine phosphorylase / adenosine deaminase: CTB_0551.
(3) Guanine <=> Xanthine. Reaction R01676. No gene is listed for this step.
(4) Xanthine <=> Urate. Reaction R02103 or R02107. No gene is listed for this step.

Further reactions
- 5'-Methylthioadenosine <=> S-Methyl-5-thio-D-ribose 1-phosphate. 5'-Methylthioadenosine + Orthophosphate <=> Adenine + S-Methyl-5-thio-D-ribose 1-phosphate (R01402, EC 2.4.2.28). Catalysed by purine-nucleoside/S-methyl-5'-thioadenosine phosphorylase / adenosine deaminase: CTB_0551.
- trans-Anhydromevalonate 5-phosphate <=> Isopentenyl phosphate. trans-Anhydromevalonate 5-phosphate <=> Isopentenyl phosphate + CO2 (R12895, EC 4.1.1.126). Catalysed by flavin prenyltransferase: CTB_2141.
- D-Fructose 6-phosphate <=> D-Fructose 1,6-bisphosphate. ATP + D-Fructose 6-phosphate <=> ADP + D-Fructose 1,6-bisphosphate (R00756, EC 2.7.1.11). Catalysed by 6-phosphofructokinase 1: pfkA (CTB_1991).
- Glycine <=> Ammonia. Glycine + Tetrahydrofolate + NAD+ <=> 5,10-Methylenetetrahydrofolate + Ammonia + CO2 + NADH + H+ (R01221, EC 1.4.1.27). Catalysed by dihydrolipoyl dehydrogenase: lpdA; glycine cleavage system H protein: gcsH (CTB_2771).
- Demethylmenaquinol <=> Menaquinol. Demethylmenaquinol + S-Adenosyl-L-methionine <=> Menaquinol + S-Adenosyl-L-homocysteine (R09736, EC 2.1.1.163). Catalysed by demethylmenaquinone methyltransferase / 2-methoxy-6-polyprenyl-1,4-benzoquinol methylase: ubiE (CTB_4291).
- 4-Hydroxybenzoate + all-trans-Polyprenyl diphosphate <=> 4-Hydroxy-3-polyprenylbenzoate. all-trans-Polyprenyl diphosphate + 4-Hydroxybenzoate <=> 4-Hydroxy-3-polyprenylbenzoate + Diphosphate (R05000, EC 2.5.1.39). Catalysed by 4-hydroxybenzoate polyprenyltransferase: ubiA (CTB_2131).
- 4-Hydroxy-3-polyprenylbenzoate <=> 2-Polyprenylphenol. 2-Polyprenylphenol + CO2 <=> 4-Hydroxy-3-polyprenylbenzoate (R04985, EC 4.1.1.98). Catalysed by flavin prenyltransferase: CTB_2141.
- 2-Methoxy-6-all-trans-polyprenyl-1,4-benzoquinol <=> 5-Methoxy-2-methyl-3-(all-trans-polyprenyl)benzene-1,4-diol. S-Adenosyl-L-methionine + 2-Methoxy-6-all-trans-polyprenyl-1,4-benzoquinol <=> S-Adenosyl-L-homocysteine + 5-Methoxy-2-methyl-3-(all-trans-polyprenyl)benzene-1,4-diol (R09737, EC 2.1.1.201). Catalysed by demethylmenaquinone methyltransferase / 2-methoxy-6-polyprenyl-1,4-benzoquinol methylase: ubiE.
- 4-Methyl-2-oxopentanoate + Thiamin diphosphate <=> 3-Methyl-1-hydroxybutyl-ThPP + CO2 (R07601, EC 1.2.4.4). Catalysed by 2-oxoisovalerate dehydrogenase E1 component: CTB_3381.
- 3-Methyl-1-hydroxybutyl-ThPP + Enzyme N6-(lipoyl)lysine <=> [Dihydrolipoyllysine-residue (2-methylpropanoyl)transferase] S-(3-methylbutanoyl)dihydrolipoyllysine + Thiamin diphosphate (R07602, EC 1.2.4.4). Catalysed by 2-oxoisovalerate dehydrogenase E1 component: CTB_3381.
- D-Mannose 6-phosphate <=> D-Mannose 1-phosphate (R01818, EC 5.4.2.8). Catalysed by phosphomannomutase: mrsA (CTB_2901).
- Oxaloacetate <=> L-Aspartate. L-Aspartate + 2-Oxoglutarate <=> Oxaloacetate + L-Glutamate (R00355, EC 2.6.1.1). Catalysed by aspartate aminotransferase: aspC (CTB_6411).
- Anthraniloyl-CoA <=> 2-Methylquinolin-4-ol. Anthraniloyl-CoA + 2 Malonyl-CoA <=> 2-Methylquinolin-4-ol + 3 CO2 + 3 CoA (R12049, EC 2.3.1.-). Catalysed by acyl carrier protein: acpP (CTB_2311).
- Indoleglycerol phosphate <=> Indole. Indoleglycerol phosphate <=> Indole + D-Glyceraldehyde 3-phosphate (R02340, EC 4.2.1.20). Catalysed by tryptophan synthase alpha chain: trpA (CTB_1651).
- Pimeloyl-[acyl-carrier protein] <=> 8-Amino-7-oxononanoate. Pimeloyl-[acyl-carrier protein] + L-Alanine <=> 8-Amino-7-oxononanoate + Acyl-carrier protein + CO2 (R10124, EC 2.3.1.47). Catalysed by 8-amino-7-oxononanoate synthase: bioF (CTB_7821).
- Pimeloyl-CoA <=> 8-Amino-7-oxononanoate. Pimeloyl-CoA + L-Alanine <=> 8-Amino-7-oxononanoate + CoA + CO2 (R03210, EC 2.3.1.47). Catalysed by 8-amino-7-oxononanoate synthase: bioF.
- Starch <=> Maltodextrin. Starch + n H2O <=> (n+1) Maltodextrin (R11261, EC 3.2.1.68). Catalysed by isoamylase: CTB_0421.
- 3-[(1-Carboxyvinyl)oxy]benzoate <=> 6-Amino-6-deoxyfutalosine. S-Adenosyl-L-methionine + 3-[(1-Carboxyvinyl)oxy]benzoate + H2O <=> 6-Amino-6-deoxyfutalosine + L-Methionine + HCO3- (R10667, EC 2.5.1.120). Catalysed by aminodeoxyfutalosine synthase: CTB_4271.
- Dehypoxanthine futalosine <=> Cyclic dehypoxanthine futalosine. Dehypoxanthine futalosine + S-Adenosyl-L-methionine <=> Cyclic dehypoxanthine futalosine + 5'-Deoxyadenosine + L-Methionine (R08588, EC 1.21.98.1). Catalysed by cyclic dehypoxanthinyl futalosine synthase: CTB_7721.
- Indoleglycerol phosphate <=> L-Tryptophan. L-Serine + Indoleglycerol phosphate <=> L-Tryptophan + D-Glyceraldehyde 3-phosphate + H2O (R02722, EC 4.2.1.20). Catalysed by tryptophan synthase alpha chain: trpA.

Name of this pathway: Metabolic pathways - Chlamydia trachomatis B/TZ1A828/OT
KEGG pathway ctz01100
